cardiolipin biosynthesis I in an organism or community that the file does not name
Subsystem of bin_126 (David-Lee86/min-com-choc), a genome-scale metabolic model of an organism or community that the file does not name. It holds 3 reactions and 2 genes.

- a CDP-diacylglycerol + sn-glycerol 3-phosphate => CMP + a phosphatidylglycerophosphate + H+ in the cytosol. 3-phosphatidyl-1'-glycerol-3'-phosphate synthase, no gene assigned.
- a phosphatidylglycerophosphate + H2O => a phosphatidylglycerol + phosphate in the cytosol. PGP phosphatase, encoded by bin_126_contig2_1319287_1319763_+.
- 2 a phosphatidylglycerol => a cardiolipin + glycerol in the cytosol. CARDIOLIPSYN-RXN, encoded by bin_126_contig2_1203265_1203834_+.